One subsystem of AGORA 1.03 Acinetobacter lwoffii WJ10621, a genome-scale metabolic model of Acinetobacter lwoffii WJ10621: 178 reactions and 26 genes (part 2 of 2).

94. anteisoheptadecanoyl-Diacylglycerol kinase
   1,2-Dianteisoheptadecanoyl-sn-glycerol + ATP → ADP + H+ + 1,2-dianteisoheptadecanoyl-sn-glycerol 3-phosphate (14-methyl-hexadecanoyl, anteiso-C17)  (cytosol)
   Genes: g.23426.CDS.2026

95. isotetradecanoyl-glycerol-3-phosphate O-acyltransferase
   Glycerol 3-phosphate + H+ + fa1coa,Iso-C14:0 CoA Isotetradecanoyl-CoA → 1-isotetradecanoyl-sn-glycerol 3-phosphate (12-methyl-tridecanoyl, iso-C14) + CoA  (cytosol)
   Genes: g.23426.CDS.2681

96. isotetradecanoyl-1-acylglycerol-3-phosphate O-acyltransferase
   1-isotetradecanoyl-sn-glycerol 3-phosphate (12-methyl-tridecanoyl, iso-C14) + fa1coa,Iso-C14:0 CoA Isotetradecanoyl-CoA → CoA + H+ + 1,2-diisotetradecanoyl-sn-glycerol 3-phosphate (12-methyl-tridecanoyl, iso-C14)  (cytosol)
   Genes: g.23426.CDS.455 or g.23426.CDS.2921

97. isotetradecanoyl-phosphatidate cytidylyltransferase
   CTP + H+ + 1,2-diisotetradecanoyl-sn-glycerol 3-phosphate (12-methyl-tridecanoyl, iso-C14) → CDP-1,2-diisotetradecanoylglycerol (12-methyl-tridecanoyl, iso-C14) + Diphosphate  (cytosol)
   Genes: g.23426.CDS.312

98. isotetradecanoyl-CDPdiacylglycerolsn-glycerol-3-phosphate 3-phosphatidyltransferase
   CDP-1,2-diisotetradecanoylglycerol (12-methyl-tridecanoyl, iso-C14) + Glycerol 3-phosphate → CMP + H+ + Phosphatidylglycerophosphate (12-methyltridecanoyl, iso-C14)  (cytosol)
   Genes: g.23426.CDS.1279 or g.23426.CDS.1810 or g.23426.CDS.1686 or g.23426.CDS.1202

99. isotetradecanoyl-Phosphatidylglycerophosphate phosphohydrolase
   H2O + Phosphatidylglycerophosphate (12-methyltridecanoyl, iso-C14) → Phosphatidylglycerol (12-methyltridecanoyl, iso-C14) + phosphate  (cytosol)
   Genes: g.23426.CDS.2620

100. isotetradecanoyl-CDPdiacylglycerol-serine O-phosphatidyltransferase
   CDP-1,2-diisotetradecanoylglycerol (12-methyl-tridecanoyl, iso-C14) + L-serine → CMP + H+ + Phosphatidylserine (12-methyl-tridecanoyl, iso-C14)  (cytosol)
   Genes: g.23426.CDS.2457

101. isopentadecanoyl-glycerol-3-phosphate O-acyltransferase
   Glycerol 3-phosphate + H+ + fa3coa,Iso-C15:0 CoA Isopentadecanoyl-CoA → 1-isopentadecanoyl-sn-glycerol 3-phosphate (13-methyl-tetradecanoyl, iso-C15) + CoA  (cytosol)
   Genes: g.23426.CDS.2681

102. isopentadecanoyl-1-acylglycerol-3-phosphate O-acyltransferase
   1-isopentadecanoyl-sn-glycerol 3-phosphate (13-methyl-tetradecanoyl, iso-C15) + fa3coa,Iso-C15:0 CoA Isopentadecanoyl-CoA → CoA + H+ + 1,2-diisopentadecanoyl-sn-glycerol 3-phosphate (13-methyl-tetradecanoyl, iso-C15)  (cytosol)
   Genes: g.23426.CDS.455 or g.23426.CDS.2921

103. isopentadecanoyl-phosphatidate cytidylyltransferase
   CTP + H+ + 1,2-diisopentadecanoyl-sn-glycerol 3-phosphate (13-methyl-tetradecanoyl, iso-C15) → CDP-1,2-diisopentadecanoylglycerol (13-methyl-tetradecanoyl, iso-C15) + Diphosphate  (cytosol)
   Genes: g.23426.CDS.312

104. isopentadecanoyl-CDPdiacylglycerolsn-glycerol-3-phosphate 3-phosphatidyltransferase
   CDP-1,2-diisopentadecanoylglycerol (13-methyl-tetradecanoyl, iso-C15) + Glycerol 3-phosphate → CMP + H+ + Phosphatidylglycerophosphate (13-methyltetradecanoyl, iso-C15)  (cytosol)
   Genes: g.23426.CDS.1202 or g.23426.CDS.1279 or g.23426.CDS.1810 or g.23426.CDS.1686

105. isopentadecanoyl-Phosphatidylglycerophosphate phosphohydrolase
   H2O + Phosphatidylglycerophosphate (13-methyltetradecanoyl, iso-C15) → Phosphatidylglycerol (13-methyltetradecanoyl, iso-C15) + phosphate  (cytosol)
   Genes: g.23426.CDS.2620

106. isopentadecanoyl-CDPdiacylglycerol-serine O-phosphatidyltransferase
   CDP-1,2-diisopentadecanoylglycerol (13-methyl-tetradecanoyl, iso-C15) + L-serine → CMP + H+ + Phosphatidylserine (13-methyl-tetradecanoyl, iso-C15)  (cytosol)
   Genes: g.23426.CDS.2457

107. isohexadecanoyl-glycerol-3-phosphate O-acyltransferase
   Glycerol 3-phosphate + H+ + fa6coa,Iso-C16:0 CoA Isohexadecanoyl-CoA → 1-isohexadecanoyl-sn-glycerol 3-phosphate (14-methyl-pentadecanoyl, iso-C16) + CoA  (cytosol)
   Genes: g.23426.CDS.2681

108. isohexadecanoyl-1-acylglycerol-3-phosphate O-acyltransferase
   1-isohexadecanoyl-sn-glycerol 3-phosphate (14-methyl-pentadecanoyl, iso-C16) + fa6coa,Iso-C16:0 CoA Isohexadecanoyl-CoA → CoA + H+ + 1,2-diisohexadecanoyl-sn-glycerol 3-phosphate (14-methyl-pentadecanoyl, iso-C16)  (cytosol)
   Genes: g.23426.CDS.2921 or g.23426.CDS.455

109. isohexadecanoyl-phosphatidate cytidylyltransferase
   CTP + H+ + 1,2-diisohexadecanoyl-sn-glycerol 3-phosphate (14-methyl-pentadecanoyl, iso-C16) → CDP-1,2-diisohexadecanoylglycerol (14-methyl-pentadecanoyl, iso-C16) + Diphosphate  (cytosol)
   Genes: g.23426.CDS.312

110. isohexadecanoyl-CDPdiacylglycerolsn-glycerol-3-phosphate 3-phosphatidyltransferase
   CDP-1,2-diisohexadecanoylglycerol (14-methyl-pentadecanoyl, iso-C16) + Glycerol 3-phosphate → CMP + H+ + Phosphatidylglycerophosphate (14-methylpentadecanoyl, iso-C16)  (cytosol)
   Genes: g.23426.CDS.1202 or g.23426.CDS.1810 or g.23426.CDS.1686 or g.23426.CDS.1279

111. isohexadecanoyl-Phosphatidylglycerophosphate phosphohydrolase
   H2O + Phosphatidylglycerophosphate (14-methylpentadecanoyl, iso-C16) → Phosphatidylglycerol (14-methylpentadecanoyl, iso-C16) + phosphate  (cytosol)
   Genes: g.23426.CDS.2620

112. isohexadecanoyl-CDPdiacylglycerol-serine O-phosphatidyltransferase
   CDP-1,2-diisohexadecanoylglycerol (14-methyl-pentadecanoyl, iso-C16) + L-serine → CMP + H+ + Phosphatidylserine (14-methyl-pentadecanoyl, iso-C16)  (cytosol)
   Genes: g.23426.CDS.2457

113. isoheptadecanoyl-glycerol-3-phosphate O-acyltransferase
   Glycerol 3-phosphate + fa11coa, Iso-C17:0 CoA Isoheptadecanoyl-CoA → 1-isoheptadecanoyl-sn-glycerol 3-phosphate (15-methyl-hexadecanoyl, iso-C17) + CoA  (cytosol)
   Genes: g.23426.CDS.2681

114. isoheptadecanoyl-1-acylglycerol-3-phosphate O-acyltransferase
   1-isoheptadecanoyl-sn-glycerol 3-phosphate (15-methyl-hexadecanoyl, iso-C17) + fa11coa, Iso-C17:0 CoA Isoheptadecanoyl-CoA → CoA + 1,2-diisoheptadecanoyl-sn-glycerol 3-phosphate (15-methyl-hexadecanoyl, iso-C17)  (cytosol)
   Genes: g.23426.CDS.455 or g.23426.CDS.2921

115. isoheptadecanoyl-phosphatidate cytidylyltransferase
   CTP + H+ + 1,2-diisoheptadecanoyl-sn-glycerol 3-phosphate (15-methyl-hexadecanoyl, iso-C17) → CDP-1,2-diisoheptadecanoylglycerol (15-methyl-hexadecanoyl, iso-C17) + Diphosphate  (cytosol)
   Genes: g.23426.CDS.312

116. isoheptadecanoyl-CDPdiacylglycerolsn-glycerol-3-phosphate 3-phosphatidyltransferase
   CDP-1,2-diisoheptadecanoylglycerol (15-methyl-hexadecanoyl, iso-C17) + Glycerol 3-phosphate → CMP + H+ + Phosphatidylglycerophosphate (15-methyl-hexadecanoyl, iso-C17)  (cytosol)
   Genes: g.23426.CDS.1279 or g.23426.CDS.1810 or g.23426.CDS.1686 or g.23426.CDS.1202

117. isoheptadecanoyl-Phosphatidylglycerophosphate phosphohydrolase
   H2O + Phosphatidylglycerophosphate (15-methyl-hexadecanoyl, iso-C17) → Phosphatidylglycerol (15-methyl-hexadecanoyl, iso-C17) + phosphate  (cytosol)
   Genes: g.23426.CDS.2620

118. isoheptadecanoyl-CDPdiacylglycerol-serine O-phosphatidyltransferase
   CDP-1,2-diisoheptadecanoylglycerol (15-methyl-hexadecanoyl, iso-C17) + L-serine → CMP + H+ + Phosphatidylserine (15-methyl-hexadecanoyl, iso-C17)  (cytosol)
   Genes: g.23426.CDS.2457

119. isoheptadecanoyl-phosphatidylserine decarboxylase
   H+ + Phosphatidylserine (15-methyl-hexadecanoyl, iso-C17) → CO2 + Phosphatidylethanolamine (15-methyl-hexadecanoyl, iso-C17)  (cytosol)
   Genes: unknown gene

120. isoheptadecanoyl-phosphatidic acid phosphatase
   H2O + 1,2-diisoheptadecanoyl-sn-glycerol 3-phosphate (15-methyl-hexadecanoyl, iso-C17) → 1,2-Diisoheptadecanoyl-sn-glycerol + phosphate  (cytosol)

121. isoheptadecanoyl-Diacylglycerol kinase
   1,2-Diisoheptadecanoyl-sn-glycerol + ATP → ADP + H+ + 1,2-diisoheptadecanoyl-sn-glycerol 3-phosphate (15-methyl-hexadecanoyl, iso-C17)  (cytosol)
   Genes: g.23426.CDS.2026

122. Glycerol-3-Phosphate Dehydrogenase (NAD), EC 1.1.1.8, 1.1.1.94
   Glycerol 3-phosphate + NAD+ ⇌ Dihydroxyacetone phosphate + H+ + NADH  (cytosol)
   Genes: g.23426.CDS.968 or g.23426.CDS.968

123. Alkaline Phosphatase, EC 3.1.3, 3.1.3.1, 3.1.3.2
   Dihydroxyacetone phosphate + H2O → glycerone + phosphate  (cytosol)
   Genes: g.23426.CDS.1841 or g.23426.CDS.2007 or g.23426.CDS.2052

124. glycerol-3-phosphate dehydrogenase (NADP), EC 1.1.1.94
   Glycerol 3-phosphate + NADP+ ⇌ Dihydroxyacetone phosphate + H+ + NADPH  (cytosol)
   Genes: g.23426.CDS.968 or g.23426.CDS.968

125. glycerol-3-phosphate dehydrogenase (ubiquinone-8)
   Glycerol 3-phosphate + Ubiquinone-8 → Dihydroxyacetone phosphate + Ubiquinol-8  (cytosol)
   Genes: g.23426.CDS.2227

126. glycerol-3-phosphate dehydrogenase (menaquinone-8)
   Glycerol 3-phosphate + Menaquinone 8 → Dihydroxyacetone phosphate + Menaquinol 8  (cytosol)
   Genes: g.23426.CDS.2227

127. glycerol-3-phosphate dehydrogenase (demethylmenaquinone-8), EC 1.1.99.5
   2-Demethylmenaquinone 8 + Glycerol 3-phosphate → 2-Demethylmenaquinol 8 + Dihydroxyacetone phosphate  (cytosol)
   Genes: g.23426.CDS.2227

128. glycerol 3 phosphate dehydrogenase FAD irreversible
   FAD + Glycerol 3-phosphate → Dihydroxyacetone phosphate + FADH2  (cytosol)
   Genes: g.23426.CDS.2227

129. Phosphatidylserine syntase (n-C14:0)
   CDP-1,2-ditetradecanoylglycerol + L-serine → CMP + H+ + phosphatidylserine (ditetradecanoyl, n-C14:0)  (cytosol)
   Genes: g.23426.CDS.2457

130. Phosphatidylserine decarboxylase (n-C14:0)
   H+ + phosphatidylserine (ditetradecanoyl, n-C14:0) → CO2 + phosphatidylethanolamine (ditetradecanoyl, n-C14:0)  (cytosol)

131. diacylglycerol kinase (n-C12:0)
   1,2-Diacyl-sn-glycerol (didodecanoyl, n-C12:0) + ATP → ADP + H+ + 1,2-didodecanoyl-sn-glycerol 3-phosphate  (cytosol)
   Genes: g.23426.CDS.2026

132. diacylglycerol kinase (n-C14:0)
   1,2-Diacyl-sn-glycerol (ditetradecanoyl, n-C14:0) + ATP → ADP + H+ + 1,2-ditetradecanoyl-sn-glycerol 3-phosphate  (cytosol)
   Genes: g.23426.CDS.2026

133. diacylglycerol kinase (n-C14:1)
   1,2-Diacyl-sn-glycerol (ditetradec-7-enoyl, n-C14:1) + ATP → ADP + H+ + 1,2-ditetradec-7-enoyl-sn-glycerol 3-phosphate  (cytosol)
   Genes: g.23426.CDS.2026

134. diacylglycerol kinase (n-C16:0), EC 2.7.1.107
   1,2-Diacyl-sn-glycerol (dihexadecanoyl, n-C16:0) + ATP → ADP + H+ + 1,2-dihexadecanoyl-sn-glycerol 3-phosphate  (cytosol)
   Genes: g.23426.CDS.2026

135. diacylglycerol kinase (n-C16:1)
   1,2-Diacyl-sn-glycerol (dihexadec-9-enoyl, n-C16:1) + ATP → ADP + H+ + 1,2-dihexadec-9-enoyl-sn-glycerol 3-phosphate  (cytosol)
   Genes: g.23426.CDS.2026

136. diacylglycerol kinase (n-C18:1)
   1,2-Diacyl-sn-glycerol (dioctadec-11-enoyl, n-C18:1) + ATP → ADP + H+ + 1,2-dioctadec-11-enoyl-sn-glycerol 3-phosphate  (cytosol)
   Genes: g.23426.CDS.2026

137. Glycerophosphodiester Phosphodiesterase (Glycerophosphocholine), EC 3.1.4.2, 3.1.4.46
   sn-Glycero-3-phosphocholine + H2O → Choline + Glycerol 3-phosphate + H+  (cytosol)
   Genes: g.23426.CDS.2562 or g.23426.CDS.2290

138. anteisopentadecanoyl-Diacylglycerol kinase
   1,2-Dianteisopentadecanoyl-sn-glycerol + ATP → ADP + H+ + 1,2-dianteisopentadecanoyl-sn-glycerol 3-phosphate (12-methyl-tetradecanoyl, anteiso-C15)  (cytosol)
   Genes: g.23426.CDS.2026

139. isohexadecanoyl-Diacylglycerol kinase
   1,2-Diisohexadecanoyl-sn-glycerol + ATP → ADP + H+ + 1,2-diisohexadecanoyl-sn-glycerol 3-phosphate (14-methyl-pentadecanoyl, iso-C16)  (cytosol)
   Genes: g.23426.CDS.2026

140. isopentadecanoyl-Diacylglycerol kinase
   1,2-Diisopentadecanoyl-sn-glycerol + ATP → ADP + H+ + 1,2-diisopentadecanoyl-sn-glycerol 3-phosphate (13-methyl-tetradecanoyl, iso-C15)  (cytosol)
   Genes: g.23426.CDS.2026

141. isotetradecanoyl-Diacylglycerol kinase
   1,2-Diisotetradecanoyl-sn-glycerol + ATP → ADP + H+ + 1,2-diisotetradecanoyl-sn-glycerol 3-phosphate (12-methyl-tridecanoyl, iso-C14)  (cytosol)
   Genes: g.23426.CDS.2026

142. Lysophospholipase L1 (2-acylglycerophosphoethanolamine, n-C12:0)
   1-Acyl-sn-glycero-3-phosphoethanolamine (n-C12:0) + H2O → laurate + sn-Glycero-3-phosphoethanolamine + H+  (cytosol)
   Genes: g.23426.CDS.2303 or g.23426.CDS.722 or g.23426.CDS.389 or g.23426.CDS.1425

143. Glycerophosphodiester phosphodiesterase (Glycerophosphoethanolamine), EC 3.1.4.2, 3.1.4.46
   sn-Glycero-3-phosphoethanolamine + H2O → Ethanolamine + Glycerol 3-phosphate + H+  (cytosol)
   Genes: g.23426.CDS.2562 or g.23426.CDS.2290

144. Lysophospholipase L1 (2-acylglycerophosphoethanolamine, n-C14:0)
   1-Acyl-sn-glycero-3-phosphoethanolamine (n-C14:0) + H2O → sn-Glycero-3-phosphoethanolamine + H+ + tetradecanoate (n-C14:0)  (cytosol)
   Genes: g.23426.CDS.2303 or g.23426.CDS.722 or g.23426.CDS.389 or g.23426.CDS.1425

145. Lysophospholipase L1 (2-acylglycerophosphoethanolamine, n-C14:1)
   1-Acyl-sn-glycero-3-phosphoethanolamine (n-C14:1) + H2O → sn-Glycero-3-phosphoethanolamine + H+ + tetradecenoate (n-C14:1)  (cytosol)
   Genes: g.23426.CDS.722 or g.23426.CDS.1425 or g.23426.CDS.389 or g.23426.CDS.2303

146. Lysophospholipase L1 (2-acylglycerophosphoethanolamine, n-C16:0)
   1-Acyl-sn-glycero-3-phosphoethanolamine (n-C16:0) + H2O → sn-Glycero-3-phosphoethanolamine + H+ + Hexadecanoate (n-C16:0)  (cytosol)
   Genes: g.23426.CDS.722 or g.23426.CDS.1425 or g.23426.CDS.389 or g.23426.CDS.2303

147. Lysophospholipase L1 (2-acylglycerophosphoethanolamine, n-C16:1)
   1-Acyl-sn-glycero-3-phosphoethanolamine (n-C16:1) + H2O → sn-Glycero-3-phosphoethanolamine + H+ + Hexadecenoate (n-C16:1)  (cytosol)
   Genes: g.23426.CDS.2303 or g.23426.CDS.722 or g.23426.CDS.1425 or g.23426.CDS.389

148. Lysophospholipase L1 (2-acylglycerophosphoethanolamine, n-C18:0)
   1-Acyl-sn-glycero-3-phosphoethanolamine (n-C18:0) + H2O → sn-Glycero-3-phosphoethanolamine + H+ + octadecanoate (n-C18:0)  (cytosol)
   Genes: g.23426.CDS.2303 or g.23426.CDS.1425 or g.23426.CDS.389 or g.23426.CDS.722

149. Lysophospholipase L1 (2-acylglycerophosphoethanolamine, n-C18:1)
   1-Acyl-sn-glycero-3-phosphoethanolamine (n-C18:1) + H2O → sn-Glycero-3-phosphoethanolamine + H+ + octadecenoate (n-C18:1)  (cytosol)
   Genes: g.23426.CDS.1425 or g.23426.CDS.389 or g.23426.CDS.722 or g.23426.CDS.2303

150. Lysophospholipase L1 (2-acylglycerophosphoglycerol, n-C12:0)
   1-Acyl-sn-glycero-3-phosphoglycerol (n-C12:0) + H2O → laurate + Glycerophosphoglycerol + H+  (cytosol)
   Genes: g.23426.CDS.389 or g.23426.CDS.1425 or g.23426.CDS.722 or g.23426.CDS.2303

151. Glycerophosphodiester phosphodiesterase (Glycerophosphoglycerol), EC 3.1.4.46
   Glycerophosphoglycerol + H2O → Glycerol 3-phosphate + Glycerol + H+  (cytosol)
   Genes: g.23426.CDS.2290 or g.23426.CDS.2562

152. Lysophospholipase L1 (2-acylglycerophosphoglycerol, n-C14:0)
   1-Acyl-sn-glycero-3-phosphoglycerol (n-C14:0) + H2O → Glycerophosphoglycerol + H+ + tetradecanoate (n-C14:0)  (cytosol)
   Genes: g.23426.CDS.2303 or g.23426.CDS.722 or g.23426.CDS.389 or g.23426.CDS.1425

153. Lysophospholipase L1 (2-acylglycerophosphoglycerol, n-C14:1)
   1-Acyl-sn-glycero-3-phosphoglycerol (n-C14:1) + H2O → Glycerophosphoglycerol + H+ + tetradecenoate (n-C14:1)  (cytosol)
   Genes: g.23426.CDS.2303 or g.23426.CDS.1425 or g.23426.CDS.389 or g.23426.CDS.722

154. Lysophospholipase L1 (2-acylglycerophosphoglycerol, n-C16:0)
   1-Acyl-sn-glycero-3-phosphoglycerol (n-C16:0) + H2O → Glycerophosphoglycerol + H+ + Hexadecanoate (n-C16:0)  (cytosol)
   Genes: g.23426.CDS.2303 or g.23426.CDS.1425 or g.23426.CDS.389 or g.23426.CDS.722

155. Lysophospholipase L1 (2-acylglycerophosphoglycerol, n-C16:1)
   1-Acyl-sn-glycero-3-phosphoglycerol (n-C16:1) + H2O → Glycerophosphoglycerol + H+ + Hexadecenoate (n-C16:1)  (cytosol)
   Genes: g.23426.CDS.2303 or g.23426.CDS.1425 or g.23426.CDS.389 or g.23426.CDS.722

156. Lysophospholipase L1 (2-acylglycerophosphoglycerol, n-C18:0)
   1-Acyl-sn-glycero-3-phosphoglycerol (n-C18:0) + H2O → Glycerophosphoglycerol + H+ + octadecanoate (n-C18:0)  (cytosol)
   Genes: g.23426.CDS.722 or g.23426.CDS.1425 or g.23426.CDS.389 or g.23426.CDS.2303

157. Lysophospholipase L1 (2-acylglycerophosphoglycerol, n-C18:1)
   1-Acyl-sn-glycero-3-phosphoglycerol (n-C18:1) + H2O → Glycerophosphoglycerol + H+ + octadecenoate (n-C18:1)  (cytosol)
   Genes: g.23426.CDS.1425 or g.23426.CDS.389 or g.23426.CDS.722 or g.23426.CDS.2303

158. Lysophospholipase L2 (2-acylglycerophosphotidate, n-C12:0), EC 3.1.1.5
   2-dodecanoyl-sn-glycerol 3-phosphate + H2O → laurate + Glycerol 3-phosphate + 2 H+  (cytosol)
   Genes: g.23426.CDS.722 or g.23426.CDS.1425 or g.23426.CDS.389 or g.23426.CDS.2303

159. Lysophospholipase L2 (2-acylglycerophosphotidate, n-C14:0), EC 3.1.1.5
   2-tetradecanoyl-sn-glycerol 3-phosphate + H2O → Glycerol 3-phosphate + 2 H+ + tetradecanoate (n-C14:0)  (cytosol)
   Genes: g.23426.CDS.2303 or g.23426.CDS.722 or g.23426.CDS.389 or g.23426.CDS.1425

160. Lysophospholipase L2 (2-acylglycerophosphotidate, n-C14:1), EC 3.1.1.5
   2-tetradec-7-enoyl-sn-glycerol 3-phosphate + H2O → Glycerol 3-phosphate + 2 H+ + tetradecenoate (n-C14:1)  (cytosol)
   Genes: g.23426.CDS.389 or g.23426.CDS.1425 or g.23426.CDS.722 or g.23426.CDS.2303

161. Lysophospholipase L2 (2-acylglycerophosphotidate, n-C16:0), EC 3.1.1.5
   2-hexadecanoyl-sn-glycerol 3-phosphate + H2O → Glycerol 3-phosphate + 2 H+ + Hexadecanoate (n-C16:0)  (cytosol)
   Genes: g.23426.CDS.2303 or g.23426.CDS.389 or g.23426.CDS.1425 or g.23426.CDS.722

162. Lysophospholipase L2 (2-acylglycerophosphotidate, n-C16:1)
   2-hexadec-9-enoyl-sn-glycerol 3-phosphate + H2O → Glycerol 3-phosphate + 2 H+ + Hexadecenoate (n-C16:1)  (cytosol)
   Genes: g.23426.CDS.2303 or g.23426.CDS.722 or g.23426.CDS.389 or g.23426.CDS.1425

163. Lysophospholipase L2 (2-acylglycerophosphotidate, n-C18:0), EC 3.1.1.5
   2-octadecanoyl-sn-glycerol 3-phosphate + H2O → Glycerol 3-phosphate + 2 H+ + octadecanoate (n-C18:0)  (cytosol)
   Genes: g.23426.CDS.2303 or g.23426.CDS.722 or g.23426.CDS.389 or g.23426.CDS.1425

164. Lysophospholipase L2 (2-acylglycerophosphotidate, n-C18:1)
   2-octadec-11-enoyl-sn-glycerol 3-phosphate + H2O → Glycerol 3-phosphate + 2 H+ + octadecenoate (n-C18:1)  (cytosol)
   Genes: g.23426.CDS.2303 or g.23426.CDS.389 or g.23426.CDS.1425 or g.23426.CDS.722

165. Lysophospholipase L2 (2-acylglycerophosphoethanolamine, n-C12:0)
   2-Acyl-sn-glycero-3-phosphoethanolamine (n-C12:0) + H2O → laurate + sn-Glycero-3-phosphoethanolamine + H+  (cytosol)
   Genes: g.23426.CDS.389 or g.23426.CDS.1425 or g.23426.CDS.722 or g.23426.CDS.2303

166. Lysophospholipase L2 (2-acylglycerophosphoethanolamine, n-C14:0)
   2-Acyl-sn-glycero-3-phosphoethanolamine (n-C14:0) + H2O → sn-Glycero-3-phosphoethanolamine + H+ + tetradecanoate (n-C14:0)  (cytosol)
   Genes: g.23426.CDS.2303 or g.23426.CDS.722 or g.23426.CDS.1425 or g.23426.CDS.389

167. Lysophospholipase L2 (2-acylglycerophosphoethanolamine, n-C14:1)
   2-Acyl-sn-glycero-3-phosphoethanolamine (n-C14:1) + H2O → sn-Glycero-3-phosphoethanolamine + H+ + tetradecenoate (n-C14:1)  (cytosol)
   Genes: g.23426.CDS.722 or g.23426.CDS.1425 or g.23426.CDS.389 or g.23426.CDS.2303

168. Lysophospholipase L2 (2-acylglycerophosphoethanolamine, n-C16:0), EC 3.1.1.5
   2-Acyl-sn-glycero-3-phosphoethanolamine (n-C16:0) + H2O → sn-Glycero-3-phosphoethanolamine + H+ + Hexadecanoate (n-C16:0)  (cytosol)
   Genes: g.23426.CDS.2303 or g.23426.CDS.1425 or g.23426.CDS.389 or g.23426.CDS.722

169. Lysophospholipase L2 (2-acylglycerophosphoethanolamine, n-C16:1)
   2-Acyl-sn-glycero-3-phosphoethanolamine (n-C16:1) + H2O → sn-Glycero-3-phosphoethanolamine + H+ + Hexadecenoate (n-C16:1)  (cytosol)
   Genes: g.23426.CDS.2303 or g.23426.CDS.722 or g.23426.CDS.389 or g.23426.CDS.1425

170. Lysophospholipase L2 (2-acylglycerophosphoethanolamine, n-C18:0), EC 3.1.1.5
   2-Acyl-sn-glycero-3-phosphoethanolamine (n-C18:0) + H2O → sn-Glycero-3-phosphoethanolamine + H+ + octadecanoate (n-C18:0)  (cytosol)
   Genes: g.23426.CDS.2303 or g.23426.CDS.722 or g.23426.CDS.1425 or g.23426.CDS.389

171. Lysophospholipase L2 (2-acylglycerophosphoethanolamine, n-C18:1)
   2-Acyl-sn-glycero-3-phosphoethanolamine (n-C18:1) + H2O → sn-Glycero-3-phosphoethanolamine + H+ + octadecenoate (n-C18:1)  (cytosol)
   Genes: g.23426.CDS.1425 or g.23426.CDS.389 or g.23426.CDS.722 or g.23426.CDS.2303

172. Lysophospholipase L2 (2-acylglycerophosphoglycerol, n-C12:0)
   2-Acyl-sn-glycero-3-phosphoglycerol (n-C12:0) + H2O → laurate + Glycerophosphoglycerol + H+  (cytosol)
   Genes: g.23426.CDS.2303 or g.23426.CDS.722 or g.23426.CDS.1425 or g.23426.CDS.389

173. Lysophospholipase L2 (2-acylglycerophosphoglycerol, n-C14:0)
   2-Acyl-sn-glycero-3-phosphoglycerol (n-C14:0) + H2O → Glycerophosphoglycerol + H+ + tetradecanoate (n-C14:0)  (cytosol)
   Genes: g.23426.CDS.722 or g.23426.CDS.389 or g.23426.CDS.1425 or g.23426.CDS.2303

174. Lysophospholipase L2 (2-acylglycerophosphoglycerol, n-C14:1)
   2-Acyl-sn-glycero-3-phosphoglycerol (n-C14:1) + H2O → Glycerophosphoglycerol + H+ + tetradecenoate (n-C14:1)  (cytosol)
   Genes: g.23426.CDS.2303 or g.23426.CDS.389 or g.23426.CDS.1425 or g.23426.CDS.722

175. Lysophospholipase L2 (2-acylglycerophosphoglycerol, n-C16:0)
   2-Acyl-sn-glycero-3-phosphoglycerol (n-C16:0) + H2O → Glycerophosphoglycerol + H+ + Hexadecanoate (n-C16:0)  (cytosol)
   Genes: g.23426.CDS.2303 or g.23426.CDS.722 or g.23426.CDS.1425 or g.23426.CDS.389

176. Lysophospholipase L2 (2-acylglycerophosphoglycerol, n-C16:1)
   2-Acyl-sn-glycero-3-phosphoglycerol (n-C16:1) + H2O → Glycerophosphoglycerol + H+ + Hexadecenoate (n-C16:1)  (cytosol)
   Genes: g.23426.CDS.2303 or g.23426.CDS.722 or g.23426.CDS.389 or g.23426.CDS.1425

177. Lysophospholipase L2 (2-acylglycerophosphoglycerol, n-C18:0)
   2-Acyl-sn-glycero-3-phosphoglycerol (n-C18:0) + H2O → Glycerophosphoglycerol + H+ + octadecanoate (n-C18:0)  (cytosol)
   Genes: g.23426.CDS.1425 or g.23426.CDS.389 or g.23426.CDS.722 or g.23426.CDS.2303

178. Lysophospholipase L2 (2-acylglycerophosphoglycerol, n-C18:1)
   2-Acyl-sn-glycero-3-phosphoglycerol (n-C18:1) + H2O → Glycerophosphoglycerol + H+ + octadecenoate (n-C18:1)  (cytosol)
   Genes: g.23426.CDS.722 or g.23426.CDS.389 or g.23426.CDS.1425 or g.23426.CDS.2303

Subsystem: Glycerophospholipid metabolism